1391726.3 (emmamglass/PATHGENN): Pentose phosphate pathway
Organism: Helicobacter pylori 26695-1
14 reactions and 14 genes.
The model file names no subsystems; reactions are grouped by the subsystem or pathway that their identifiers have in BiGG, VMH, KEGG or MetaCyc, so a group may be only a fragment of its pathway.
The model names genes by KEGG entries, such as hpy:HP1101. These are probably homologs, not this organism's own genes.

1. 6-phosphoglucose dehydrogenase (rxn38115_c), EC 1.1.1.49
   beta-D-Glucose 6-phosphate + NADP ⇌ 6-phospho-D-glucono-1-5-lactone + NADPH + H+  (cytosol)
   Genes: hpy:HP1101

2. 6-Phosphogluconolactonase (rxn19018_c), EC 3.1.1.31
   H2O + 6-phospho-D-glucono-1-5-lactone ⇌ H+ + 6-Phospho-D-gluconate  (cytosol)
   Genes: hpy:HP1102

3. 6-Phospho-D-gluconate hydro-lyase(2-dehydro-3-deoxy-6-phospho-D-gluconate-forming) (rxn15296_c), EC 4.2.1.12
   6-Phospho-D-gluconate → 2-Dehydro-3-deoxy-D-galactonate 6-phosphate + H2O  (cytosol)
   Genes: hpy:HP1100

4. Phosphogluconate Dehydrogenase (Decarboxylating) (rxn38009_c), EC 1.1.1.351, 1.1.1.44
   NADP + 6-Phospho-D-gluconate ⇌ NADPH + CO2 + D-Ribulose5-phosphate  (cytosol)
   Genes: snu:SPNA45_01674

5. Erythrose-4-Phosphate Epimerase (rxn28146_c), EC 5.1.3.1
   D-Ribulose5-phosphate ⇌ D-Xylulose5-phosphate  (cytosol)
   Genes: hpy:HP1386

6. Transketolase (rxn34273_c), EC 2.2.1.1
   D-Xylulose5-phosphate + alpha-D-Ribose 5-phosphate ⇌ Glyceraldehyde3-phosphate + Sedoheptulose7-phosphate  (cytosol)
   Genes: hpy:HP1088

7. Transaldolase (rxn33318_c), EC 2.2.1.2
   Glyceraldehyde3-phosphate + Sedoheptulose7-phosphate ⇌ D-fructose-6-phosphate + D-Erythrose4-phosphate  (cytosol)
   Genes: hpy:HP1495

8. D-Fructose 6-phosphate:D-glyceraldehyde-3-phosphate glycolaldehyde transferase (rxn27536_c), EC 2.2.1.1
   D-Xylulose5-phosphate + D-Erythrose4-phosphate ⇌ Glyceraldehyde3-phosphate + 6-O-phosphonato-beta-D-fructofuranose  (cytosol)
   Genes: hpy:HP1088

9. 2-Deoxy-D-Ribose-5-Phosphate Acetaldehyde-Lyase (D-Glyceraldehyde-3-Phosphate-Forming) (rxn00784_c), EC 4.1.2.4
   deoxyribose-5-phosphate ⇌ Acetaldehyde + Glyceraldehyde3-phosphate  (cytosol)
   Genes: tid:Thein_0176

10. 2-Dehydro-3-Deoxy-D-Gluconate-6-Phosphate D-Glyceraldehyde-3-Phosphate-Lyase (rxn03884_c), EC 4.1.2.-, 4.1.2.14
   2-Keto-3-deoxy-6-phosphogluconate ⇌ Pyruvate + Glyceraldehyde3-phosphate  (cytosol)
   Genes: hpy:HP1099

11. 5-phosphoribose isomerase (rxn38284_c), EC 5.3.1.6
   ribose-5-phosphate ⇌ D-Ribulose5-phosphate  (cytosol)
   Genes: hpy:HP0574

12. Phosphoglucomutase (rxn34262_c), EC 5.4.2.2, 5.4.2.7
   Ribose 1-phosphate ⇌ alpha-D-Ribose 5-phosphate  (cytosol)
   Genes: stur:STURON_00823 or hpy:HP1275 or hpy:HP1179

13. 2-Deoxy-D-ribose 1-phosphate 1,5-phosphomutase (rxn01986_c), EC 5.4.2.7
   deoxyribose-1-phosphate ⇌ deoxyribose-5-phosphate  (cytosol)
   Genes: hpy:HP1179

14. 5-phosphoribose pyrophosphorylase (rxn38273_c), EC 2.7.6.1
   ribose-5-phosphate + ATP ⇌ AMP + H+ + PRPP  (cytosol)
   Genes: hpy:HP0742